One subsystem of Path2Models BMID000000142740, a genome-scale metabolic model of Bacillus thuringiensis serovar thuringiensis str. IS5056: 49 reactions and 57 genes.
The model assigns no subsystems; reactions are grouped by the KEGG pathway of their KEGG reaction, so a group may be only a fragment of its pathway. Arrows are two-way because the pipeline did not curate directions.

1. L-Glutamate:ammonia ligase (ADP-forming), EC 6.3.1.2
   H(+) + L-glutamine zwitterion + ADP + phosphate ⇌ NH4(+) + ATP + L-glutamate  (intracellular)
   Genes: H175_ch3700 or H175_ch0424 or H175_ch2462

2. L-glutamate:NAD+ oxidoreductase (deaminating), EC 1.4.1.2, 1.4.1.3, 1.4.1.4
   H2O + NAD(+) + L-glutamate ⇌ H(+) + NADH(2-) + NH4(+) + 2-oxoglutarate  (intracellular)
   Genes: H175_ch1435 or H175_ch0455 or H175_ch1490

3. L-Ornithine:2-oxo-acid aminotransferase, EC 2.6.1.13
   L-ornithinium(1+) + 2-oxoglutarate ⇌ L-glutamic 5-semialdehyde zwitterion + L-glutamate  (intracellular)
   Genes: H175_ch1100

4. L-Glutamate 5-semialdehyde:NAD+ oxidoreductase, EC 1.5.1.12
   H2O + L-glutamic 5-semialdehyde zwitterion + NAD(+) ⇌ 2 H(+) + NADH(2-) + L-glutamate  (intracellular)
   Genes: H175_ch0287

5. L-Glutamine amidohydrolase, EC 1.4.1.13, 1.4.7.1, 3.5.1.2, 3.5.1.38, 4.3.3.6, 6.3.5.4, 6.3.5.5
   H2O + L-glutamine zwitterion ⇌ NH4(+) + L-glutamate  (intracellular)
   Genes: H175_ch0424 or H175_ch2462 or H175_ch3700

6. (S)-1-pyrroline-5-carboxylate:NAD+ oxidoreductase, EC 1.5.1.-, 1.5.1.12
   2 H2O + (S)-1-pyrroline-5-carboxylate + NAD(+) ⇌ H(+) + NADH(2-) + L-glutamate  (intracellular)
   Genes: H175_ch0287

7. (S)-1-pyrroline-5-carboxylate:NADP+ oxidoreductase, EC 1.5.1.12
   2 H2O + (S)-1-pyrroline-5-carboxylate + NADP(+) ⇌ H(+) + NADPH + L-glutamate  (intracellular)
   Genes: H175_ch0287

8. acetyl-CoA:L-glutamate N-acetyltransferase, EC 2.1.4.1, 2.3.1.1
   H(+) + CoA + N-acetyl-L-glutamate(2-) ⇌ acetyl-CoA(4-) + L-glutamate  (intracellular)
   Genes: H175_ch0810 or H175_ch4214

9. acetyl-CoA:putrescine N-acetyltransferase, EC 2.3.1.57
   H(+) + N-acetylputrescinium + CoA ⇌ putrescine + acetyl-CoA(4-)  (intracellular)
   Genes: H175_ch2001 or H175_ch2712 or H175_ch3176 or H175_ch5223

10. S-adenosylmethioninamine:putrescine 3-aminopropyltransferase, EC 2.5.1.16
   H(+) + spermidine(3+) + 5'-S-methyl-5'-thioadenosine ⇌ putrescine + S-adenosylmethioninaminium  (intracellular)
   Genes: H175_ch5325 or H175_ch5501

11. S-adenosyl-L-methionine carboxy-lyase [(5-deoxy-5-adenosyl)(3-aminopropyl)methylsulfonium-forming], EC 4.1.1.50
   H(+) + S-adenosyl-L-methionine ⇌ CO(2) + S-adenosylmethioninaminium  (intracellular)
   Genes: H175_ch4674 or H175_ch5326

12. S-adenosylmethioninamine:spermidine 3-aminopropyltransferase, EC 2.5.1.16, 2.5.1.22
   H(+) + 5'-S-methyl-5'-thioadenosine + spermine(4+) ⇌ spermidine(3+) + S-adenosylmethioninaminium  (intracellular)
   Genes: H175_ch5325 or H175_ch5501

13. ATP:carbamate phosphotransferase, EC 2.7.2.2
   2 H(+) + carbamoyl phosphate(2-) + ADP ⇌ CO(2) + NH4(+) + ATP  (intracellular)
   Genes: H175_ch0353

14. L-Proline,2-oxoglutarate:oxygen oxidoreductase (4-hydroxylating), EC 1.14.11.-, 1.14.11.2, 1.14.11.29
   CO(2) + succinate(2-) + trans-4-hydroxy-L-proline zwitterion ⇌ L-proline + 2-oxoglutarate + dioxygen  (intracellular)
   Genes: H175_ch4319

15. L-erythro-4-hydroxyglutamate:2-oxoglutarate aminotransferase, EC 2.6.1.1, 2.6.1.23
   2-oxoglutarate + 4-hydroxy-L-glutamate(1-) ⇌ L-glutamate + D-4-hydroxy-2-oxoglutarate  (intracellular)
   Genes: H175_ch1490 or H175_ch2207 or H175_ch5351

16. D-Aspartate:2-oxoglutarate aminotransferase, EC 2.6.1.21
   4-hydroxy-L-glutamate(1-) + oxaloacetate ⇌ D-4-hydroxy-2-oxoglutarate + D-aspartate(1-)  (intracellular)
   Genes: H175_ch2207 or H175_ch5351 or H175_ch1490

17. N2-Acetyl-L-ornithine:L-glutamate N-acetyltransferase, EC 2.3.1.35
   L-ornithinium(1+) + N-acetyl-L-glutamate(2-) ⇌ N(2)-acetyl-L-ornithine zwitterion + L-glutamate  (intracellular)
   Genes: H175_ch4214 or H175_ch0420 or H175_ch2248

18. N2-Acetyl-L-ornithine amidohydrolase, EC 3.5.1.14, 3.5.1.16
   H2O + N(2)-acetyl-L-ornithine zwitterion ⇌ L-ornithinium(1+) + acetate  (intracellular)
   Genes: H175_ch0420 or H175_ch2248 or H175_ch4214

19. Carbamoyl-phosphate:L-ornithine carbamoyltransferase, EC 2.1.3.3
   H(+) + L-citrulline zwitterion + phosphate ⇌ L-ornithinium(1+) + carbamoyl phosphate(2-)  (intracellular)
   Genes: H175_233p026 or H175_ch0351 or H175_ch4211

20. L-Arginine amidinohydrolase, EC 3.5.3.1
   H2O + L-argininium(1+) ⇌ L-ornithinium(1+) + urea  (intracellular)
   Genes: H175_ch0150

21. L-ornithine ammonia-lyase (cyclizing; L-proline-forming), EC 4.3.1.12
   L-ornithinium(1+) ⇌ L-proline + NH4(+)  (intracellular)
   Genes: H175_233p022 or H175_328p223 or H175_ch0871

22. 4-Guanidinobutanamide amidohydrolase, EC 3.5.1.4
   H2O + 4-guanidiniumylbutanamide(1+) ⇌ 4-guanidinobutanoic acid zwitterion + NH4(+)  (intracellular)
   Genes: H175_ch1898 or H175_ch2041 or H175_ch2567

23. Agmatine iminohydrolase, EC 3.5.3.12
   H2O + agmatinium(2+) ⇌ N-carbamoylputrescinium(1+) + NH4(+)  (intracellular)
   Genes: H175_ch3474 or H175_ch3479

24. N-Acetylputrescine:oxygen oxidoreductase(deaminating)(flavin-containing), EC 1.4.3.4
   H(+) + NH4(+) + 4-acetamidobutanal + hydrogen peroxide ⇌ H(+) + N-acetylputrescinium + H2O + dioxygen  (intracellular)
   Genes: H175_ch1902 or H175_ch1997

25. N-Acetylputrescine acetylhydrolase, EC 3.5.1.62
   putrescine + acetate ⇌ N-acetylputrescinium + H2O  (intracellular)
   Genes: H175_ch2001 or H175_ch2712 or H175_ch3176 or H175_ch5223

26. L-Arginine,NADPH:oxygen oxidoreductase (N-(omega)-hydroxyarginine-forming), EC 1.14.13.165, 1.14.13.39
   H(+) + dioxygen + NADPH + L-argininium(1+) ⇌ H(+) + N(omega)-hydroxyarginine + H2O + NADP(+)  (intracellular)
   Genes: H175_ch5579

27. N-acetyl-L-glutamate-5-semialdehyde:NADP+ 5-oxidoreductase (phosphrylating), EC 1.2.1.38
   H(+) + N-acetyl-L-gamma-glutamyl phosphate(3-) + NADPH ⇌ 2-acetamido-5-oxopentanoate + NADP(+) + phosphate  (intracellular)
   Genes: H175_ch4215

28. L-Proline:NADP+ 5-oxidoreductase, EC 1.5.1.2
   2 H(+) + (S)-1-pyrroline-5-carboxylate + NADPH ⇌ L-proline + NADP(+)  (intracellular)
   Genes: H175_ch0183 or H175_ch2469 or H175_ch3027 or H175_ch4219 or H175_ch0074 or H175_ch5151

29. trans-4-Hydroxy-L-proline:NADP+ 5-oxidoreductase, EC 1.5.1.12, 1.5.1.2
   H(+) + H(+) + NADPH + 1-pyrroline-3-hydroxy-5-carboxylate ⇌ NADP(+) + trans-4-hydroxy-L-proline zwitterion  (intracellular)
   Genes: H175_ch0183 or H175_ch2469 or H175_ch3027 or H175_ch4219

30. trans-4-Hydroxy-L-proline:NAD+ 5-oxidoreductase, EC 1.5.1.12, 1.5.1.2
   H(+) + H(+) + NADH(2-) + 1-pyrroline-3-hydroxy-5-carboxylate ⇌ NAD(+) + trans-4-hydroxy-L-proline zwitterion  (intracellular)
   Genes: H175_ch0183 or H175_ch2469 or H175_ch3027 or H175_ch4219

31. trans-4-Hydroxy-L-proline:(acceptor) oxidoreductase, EC 1.5.-.-, 1.5.1.12, 1.5.99.8
   H(+) + FADH2 + 1-pyrroline-3-hydroxy-5-carboxylate ⇌ trans-4-hydroxy-L-proline zwitterion + FAD  (intracellular)
   Genes: H175_ch0183 or H175_ch2469 or H175_ch3027 or H175_ch4219

32. L-Proline:NAD+ 5-oxidoreductase, EC 1.5.1.2, 1.5.99.8
   H(+) + H(+) + NADH(2-) + (S)-1-pyrroline-5-carboxylate ⇌ L-proline + NAD(+)  (intracellular)
   Genes: H175_ch0183 or H175_ch2469 or H175_ch3027 or H175_ch4219 or H175_ch0074 or H175_ch5151

33. L-1-Pyrroline-3-hydroxy-5-carboxylate:NAD+ oxidoreductase, EC 1.5.1.-, 1.5.1.12
   2 H2O + NAD(+) + 1-pyrroline-3-hydroxy-5-carboxylate ⇌ H(+) + NADH(2-) + 4-hydroxy-L-glutamate(1-)  (intracellular)
   Genes: H175_ch0287

34. L-1-Pyrroline-3-hydroxy-5-carboxylate:NADP+ oxidoreductase, EC 1.5.1.12
   2 H2O + NADP(+) + 1-pyrroline-3-hydroxy-5-carboxylate ⇌ H(+) + 4-hydroxy-L-glutamate(1-) + NADPH  (intracellular)
   Genes: H175_ch0287

35. L-erythro-4-Hydroxyglutamate:NAD+ oxidoreductase, EC 1.5.1.12, 1.5.99.8
   H2O + L-4-hydroxyglutamate semialdehyde + NAD(+) ⇌ 2 H(+) + NADH(2-) + 4-hydroxy-L-glutamate(1-)  (intracellular)
   Genes: H175_ch0287 or H175_ch0074 or H175_ch5151

36. L-proline:(acceptor) oxidoreductase, EC 1.5.99.8
   H(+) + AH2 + (S)-1-pyrroline-5-carboxylate ⇌ L-proline + an oxidized electron acceptor  (intracellular)
   Genes: H175_ch0074 or H175_ch5151 or H175_ch0183 or H175_ch2469 or H175_ch3027 or H175_ch4219

37. R00135, EC 3.4.11.5
   H2O + a peptide ⇌ L-proline + a peptide  (intracellular)
   Genes: H175_ch1761 or H175_ch2168 or H175_ch4764

38. N-(omega)-Hydroxyarginine,NADPH:oxygen oxidoreductase (nitric-oxide-forming), EC 1.14.13.165, 1.14.13.39
   H(+) + 2 H2O + 2 L-citrulline zwitterion + 2 nitric oxide + NADP(+) ⇌ 2 H(+) + 2 N(omega)-hydroxyarginine + 2 dioxygen + NADPH  (intracellular)
   Genes: H175_ch5579

39. L-Arginine,NADPH:oxygen oxidoreductase (nitric-oxide-forming), EC 1.14.13.165, 1.14.13.39
   4 H2O + 2 L-citrulline zwitterion + 2 nitric oxide + 3 NADP(+) ⇌ H(+) + 4 dioxygen + 3 NADPH + 2 L-argininium(1+)  (intracellular)
   Genes: H175_ch5579 or H175_ch0350

40. 2-(Nomega-L-arginino)succinate arginine-lyase (fumarate-forming), EC 4.3.2.1
   L-argininium(1+) + fumarate(2-) ⇌ (N(omega)-L-arginino)succinate(1-)  (intracellular)
   Genes: H175_ch3551 or H175_ch4725

41. L-Citrulline:L-aspartate ligase (AMP-forming), EC 6.3.4.5
   H(+) + diphosphate(3-) + AMP + (N(omega)-L-arginino)succinate(1-) ⇌ L-citrulline zwitterion + ATP + L-aspartate(1-)  (intracellular)
   Genes: H175_ch4726

42. L-Arginine iminohydrolase, EC 3.5.3.15, 3.5.3.6
   H2O + L-argininium(1+) ⇌ NH4(+) + L-citrulline zwitterion  (intracellular)
   Genes: H175_ch0350 or H175_ch5579

43. N-acetyl-L-citrulline amidohydrolase, EC 3.5.1.16, 3.5.1.-
   H2O + N-acetyl-L-citrullinate ⇌ L-citrulline zwitterion + acetate  (intracellular)
   Genes: H175_ch0420 or H175_ch2248

44. L-Glutamate:NADP+ oxidoreductase (deaminating), EC 1.4.1.13, 1.4.1.2, 1.4.1.3, 1.4.1.4
   H2O + NADP(+) + L-glutamate ⇌ H(+) + NH4(+) + 2-oxoglutarate + NADPH  (intracellular)
   Genes: H175_ch0455 or H175_ch1435 or H175_ch1490

45. Carbon-dioxide:ammonia ligase (ADP-forming,carbamate-phosphorylating), EC 6.3.4.16
   3 H(+) + carbamoyl phosphate(2-) + 2 ADP + phosphate ⇌ CO(2) + NH4(+) + H2O + 2 ATP  (intracellular)
   Genes: H175_ch0353

46. L-glutamate-5-semialdehyde:NADP+ 5-oxidoreductase (phosphorylating), EC 1.2.1.41
   H(+) + L-gamma-glutamyl phosphate(2-) + NADPH ⇌ L-glutamic 5-semialdehyde zwitterion + NADP(+) + phosphate  (intracellular)
   Genes: H175_ch3025

47. Agmatine amidinohydrolase, EC 3.5.3.11
   H2O + agmatinium(2+) ⇌ urea + putrescine  (intracellular)
   Genes: H175_ch5500

48. ATP:L-glutamate 5-phosphotransferase, EC 2.7.2.11
   ATP + L-glutamate ⇌ L-gamma-glutamyl phosphate(2-) + ADP  (intracellular)
   Genes: H175_ch3026

49. ATP:N-acetyl-L-glutamate 5-phosphotransferase, EC 2.7.2.8
   ATP + N-acetyl-L-glutamate(2-) ⇌ N-acetyl-L-gamma-glutamyl phosphate(3-) + ADP  (intracellular)
   Genes: H175_ch4213

Genes: H175_ch0353, H175_ch4726, H175_ch3551, H175_ch4725, H175_ch1435, H175_ch0455, H175_ch1490, H175_ch3700, H175_ch0424, H175_ch2462, H175_ch0287, H175_ch5325, H175_ch5501, H175_ch4674, H175_ch5326, H175_233p026, H175_ch0351, H175_ch4211, H175_ch0150, H175_ch0810, H175_ch4214, H175_ch4213, H175_ch4215, H175_ch0420, H175_ch2248, H175_ch1100, H175_ch0183, H175_ch2469, H175_ch3027, H175_ch4219, H175_ch0074, H175_ch5151, H175_ch1761, H175_ch2168, H175_ch4764, H175_ch4319, H175_ch2207, H175_ch5351, H175_ch5579, H175_ch1898, H175_ch2041, H175_ch2567, H175_ch5500, H175_ch3474, H175_ch3479, H175_ch3026, H175_ch3025, H175_ch2001, H175_ch2712, H175_ch3176, H175_ch5223, H175_ch1902, H175_ch1997, H175_ch0350, H175_233p022, H175_328p223, H175_ch0871

Subsystem: Arginine and proline metabolism